One subsystem of EMBL GEMs Enterococcus casseliflavus EC20, a genome-scale metabolic model of Enterococcus casseliflavus EC20: 21 reactions and 22 genes.
The model file names no subsystems; reactions are grouped by the subsystem or pathway that their identifiers have in BiGG, VMH, KEGG or MetaCyc, so a group may be only a fragment of its pathway.

- 5-amino-1-(5-phospho-D-ribosyl)imidazole + ATP + Bicarbonate -> 5-phosphoribosyl-5-carboxyaminoimidazole + ADP + H+ + Phosphate in the cytosol. Phosphoribosylaminoimidazole carboxylase (EC 6.3.4.18), encoded by purK [WP_015509893_1].
- 5-amino-1-(5-phospho-D-ribosyl)imidazole-4-carboxylate <-> 5-phosphoribosyl-5-carboxyaminoimidazole in the cytosol. Phosphoribosylaminoimidazole carboxylase (mutase rxn) (EC 5.4.99.18), no gene assigned.
- L-Aspartate + Carbamoyl phosphate -> N-Carbamoyl-L-aspartate + H+ + Phosphate in the cytosol. Aspartate carbamoyltransferase (EC 2.1.3.2), encoded by P0G38_RS08610 [WP_015509726_1].
- (S)-Dihydroorotate + H2O <-> N-Carbamoyl-L-aspartate + H+ in the cytosol. Dihydroorotase (EC 3.5.2.3), encoded by WP_015509725.1.
- ATP + L-Glutamine + H2O + UTP -> ADP + CTP + L-Glutamate + 2 H+ + Phosphate in the cytosol. CTP synthase (glutamine) (EC 6.3.4.2), encoded by P0G38_RS02980 [WP_005228290_1].
- (S)-Dihydroorotate + O2 -> Hydrogen peroxide + Orotate in the cytosol. Dihydoorotic acid dehydrogenase  irreversible (EC 1.3.99.11), encoded by WP_015509808.1 or (P0G38_RS08630 [WP_005226114_1] and WP_015509723.1).
- Orotidine 5'-phosphate + Diphosphate <-> Orotate + 5-Phospho-alpha-D-ribose 1-diphosphate in the cytosol. Orotate phosphoribosyltransferase (EC 2.4.2.10), encoded by WP_005226111.1.
- L-Glutamine + H2O + 5-Phospho-alpha-D-ribose 1-diphosphate -> L-Glutamate + Diphosphate + 5-Phospho-beta-D-ribosylamine in the cytosol. Glutamine phosphoribosyldiphosphate amidotransferase (EC 2.4.2.14), encoded by WP_015509887.1.
- ATP + Glycine + 5-Phospho-beta-D-ribosylamine <-> ADP + N1-(5-Phospho-D-ribosyl)glycinamide + H+ + Phosphate in the cytosol. Phosphoribosylglycinamide synthase (EC 6.3.4.13), encoded by WP_015509883.1.
- 10-Formyltetrahydrofolate + N1-(5-Phospho-D-ribosyl)glycinamide <-> N2-Formyl-N1-(5-phospho-D-ribosyl)glycinamide + H+ + 5,6,7,8-Tetrahydrofolate in the cytosol. Phosphoribosylglycinamide formyltransferase (EC 2.1.2.2), encoded by WP_015509885.1.
- 10-Formyltetrahydrofolate + 5-Amino-1-(5-Phospho-D-ribosyl)imidazole-4-carboxamide <-> 5-Formamido-1-(5-phospho-D-ribosyl)imidazole-4-carboxamide + 5,6,7,8-Tetrahydrofolate in the cytosol. Phosphoribosylaminoimidazolecarboxamide formyltransferase (EC 2.1.2.3), encoded by WP_015509884.1.
- H+ + Orotidine 5'-phosphate -> CO2 + UMP in the cytosol. Orotidine-5'-phosphate decarboxylase (EC 4.1.1.23), encoded by WP_015509722.1.
- 5-amino-1-(5-phospho-D-ribosyl)imidazole-4-carboxylate + L-Aspartate + ATP -> (S)-2-[5-Amino-1-(5-phospho-D-ribosyl)imidazole-4-carboxamido]succinate + ADP + H+ + Phosphate in the cytosol. Phosphoribosylaminoimidazolesuccinocarboxamide synthase (EC 6.3.2.6), encoded by WP_015509889.1.
- (S)-2-[5-Amino-1-(5-phospho-D-ribosyl)imidazole-4-carboxamido]succinate <-> 5-Amino-1-(5-Phospho-D-ribosyl)imidazole-4-carboxamide + Fumarate in the cytosol. Adenylosuccinate lyase (EC 4.3.2.2), encoded by purB [WP_005231933_1].
- N6-(1,2-Dicarboxyethyl)-AMP <-> AMP + Fumarate in the cytosol. Adenylsuccinate lyase (EC 4.3.2.2), encoded by purB [WP_005231933_1].
- (S)-Dihydroorotate + Fumarate -> Orotate + Succinate in the cytosol. Fumarate dependent DHORD (EC 1.3.98.1), encoded by WP_015509808.1.
- L-Aspartate + GTP + IMP -> N6-(1,2-Dicarboxyethyl)-AMP + GDP + 2 H+ + Phosphate in the cytosol. Adenylosuccinate synthase (EC 6.3.4.4), encoded by P0G38_RS17150 [WP_005232916_1].
- DATP + GMP <-> DADP + GDP in the cytosol. Guanylate kinase  GMPdATP (EC 2.7.4.8), encoded by gmk [WP_005230308_1].
- GMP + 2 H+ + NADPH -> IMP + NADP+ + Ammonium in the cytosol. GMP reductase (EC 1.7.1.7), encoded by guaC [WP_005230038_1].
- H2O + IMP + NAD+ -> H+ + NADH + Xanthosine 5'-phosphate in the cytosol. IMP dehydrogenase (EC 1.1.1.205), encoded by guaB [WP_005226250_1] or ccpN [WP_005232817_1].
- ATP + L-Glutamine + H2O + Xanthosine 5'-phosphate -> AMP + L-Glutamate + GMP + 2 H+ + Diphosphate in the cytosol. GMP synthase (EC 6.3.5.2), encoded by WP_008376418.1 or mnmA [WP_026008140_1].

Subsystem: Purine and Pyrimidine Biosynthesis